One subsystem of E. coli iJR904 (bioasp/meneco-pp), a genome-scale metabolic model of an organism or community that the file does not name: 205 reactions (part 1 of 2).
The model file names no subsystems; reactions are grouped by the subsystem or pathway that their identifiers have in BiGG, VMH, KEGG or MetaCyc, so a group may be only a fragment of its pathway.

reaction | equation | compartment | EC | gene rule | PMID
Apolipoprotein N-acyltransferase (phosphatidylethanolamine, periplasm) | Applipoprotein + Phosphatidylethanolamine (dihexadecanoyl, n-C16:0) => 2-Acyl-sn-glycero-3-phosphoethanolamine (n-C16:0) + Lipoprotein | periplasm | - | - | -
Aldose reductase (acetol) | Acetol cytosol + H+ + NADH => NAD+ + (R)-Propane-1,2-diol | cytosol | - | - | -
CDP-Diacylglycerol pyrophostatase (n-C16:1) | CDP-1,2-dihexadec-9-enoylglycerol + H2O => 2 H+ + 1,2-dihexadec-9-enoyl-sn-glycerol 3-phosphate + CMP C9H12N3O8P | cytosol | 3.6.1.26 | - | -
Phosphatidate phosphatase (n-C16:1) | H2O + 1,2-dihexadec-9-enoyl-sn-glycerol 3-phosphate => 1,2-Diacyl-sn-glycerol (dihexadec-9-enoyl, n-C16:1) + Phosphate | cytosol | - | - | -
Diacylglycerol kinase (n-C16:1) | 1,2-Diacyl-sn-glycerol (dihexadec-9-enoyl, n-C16:1) + ATP C10H12N5O13P3 => ADP C10H12N5O10P2 + H+ + 1,2-dihexadec-9-enoyl-sn-glycerol 3-phosphate | cytosol | - | - | -
Glycerophosphodiester phosphodiesterase (Glycerophosphocholine) | Sn-Glycero-3-phosphocholine + H2O => Choline C5H14NO + H+ + Glycerol 3-phosphate | cytosol | 3.1.4.2, 3.1.4.46 | - | -
Glycerol-3-phosphate acyltransferase (C12:0) | Dodecanoyl-ACP (n-C12:0ACP) + Glycerol 3-phosphate => ACP + 1-dodecanoyl-sn-glycerol 3-phosphate | cytosol | 2.3.1.15 | - | -
1-tetradecanoyl-sn-glycerol 3-phosphate O-acyltransferase (n-C12:0) | 1-dodecanoyl-sn-glycerol 3-phosphate + Dodecanoyl-ACP (n-C12:0ACP) => ACP + 1,2-didodecanoyl-sn-glycerol 3-phosphate | cytosol | 2.3.1.51 | - | -
CDP-diacylglycerol synthetase (n-C12:0) | CTP C9H12N3O14P3 + H+ + 1,2-didodecanoyl-sn-glycerol 3-phosphate => CDP-1,2-didodecanoylglycerol + Diphosphate | cytosol | 2.7.7.41 | - | -
CDP-Diacylglycerol pyrophostatase (n-C12:0) | CDP-1,2-didodecanoylglycerol + H2O => 2 H+ + 1,2-didodecanoyl-sn-glycerol 3-phosphate + CMP C9H12N3O8P | cytosol | 3.6.1.26 | - | -
Phosphatidate phosphatase (n-C12:0) | H2O + 1,2-didodecanoyl-sn-glycerol 3-phosphate => 1,2-Diacyl-sn-glycerol (didodecanoyl, n-C12:0) + Phosphate | cytosol | - | - | -
Diacylglycerol kinase (n-C12:0) | 1,2-Diacyl-sn-glycerol (didodecanoyl, n-C12:0) + ATP C10H12N5O13P3 => ADP C10H12N5O10P2 + H+ + 1,2-didodecanoyl-sn-glycerol 3-phosphate | cytosol | - | - | -
Phosphatidylglycerol synthase (n-C12:0) | CDP-1,2-didodecanoylglycerol + Glycerol 3-phosphate => H+ + CMP C9H12N3O8P + Phosphatidylglycerophosphate (didodecanoyl, n-C12:0) | cytosol | 2.7.8.5 | - | -
Phosphatidylglycerol phosphate phosphatase (n-C14:0) | H2O + Phosphatidylglycerophosphate (didodecanoyl, n-C12:0) => Phosphatidylglycerol (didodecanoyl, n-C12:0) + Phosphate | cytosol | 3.1.3.27 | - | -
Lysophospholipase L2 (acyltransferase, 2-acyl-glycerophosphoethanolamine, n-C12:0) | 2-Acyl-sn-glycero-3-phosphoethanolamine (n-C12:0) + Phosphatidylglycerol (didodecanoyl, n-C12:0) => Sn-Glycero-3-phosphoethanolamine + Acyl phosphatidylglycerol (n-C12:0) | cytosol | - | - | -
Glycerophosphodiester phosphodiesterase (Glycerophosphoethanolamine) | Sn-Glycero-3-phosphoethanolamine + H2O => H+ + Glycerol 3-phosphate + Ethanolamine | cytosol | 3.1.4.2, 3.1.4.46 | - | -
Glycerol-3-phosphate acyltransferase (C14:0) | Glycerol 3-phosphate + Myristoyl-ACP (n-C14:0ACP) => 1-tetradecanoyl-sn-glycerol 3-phosphate + ACP | cytosol | 2.3.1.15 | - | -
1-tetradecanoyl-sn-glycerol 3-phosphate O-acyltransferase (n-C14:0) | 1-tetradecanoyl-sn-glycerol 3-phosphate + Myristoyl-ACP (n-C14:0ACP) => 1,2-ditetradecanoyl-sn-glycerol 3-phosphate + ACP | cytosol | 2.3.1.51 | - | -
CDP-diacylglycerol synthetase (n-C14:0) | CTP C9H12N3O14P3 + H+ + 1,2-ditetradecanoyl-sn-glycerol 3-phosphate => CDP-1,2-ditetradecanoylglycerol + Diphosphate | cytosol | 2.7.7.41 | - | -
CDP-Diacylglycerol pyrophostatase (n-C14:0) | CDP-1,2-ditetradecanoylglycerol + H2O => 1,2-ditetradecanoyl-sn-glycerol 3-phosphate + 2 H+ + CMP C9H12N3O8P | cytosol | 3.6.1.26 | - | -
Phosphatidate phosphatase (n-C14:0) | H2O + 1,2-ditetradecanoyl-sn-glycerol 3-phosphate => 1,2-Diacyl-sn-glycerol (ditetradecanoyl, n-C14:0) + Phosphate | cytosol | - | - | -
Diacylglycerol kinase (n-C14:0) | 1,2-Diacyl-sn-glycerol (ditetradecanoyl, n-C14:0) + ATP C10H12N5O13P3 => 1,2-ditetradecanoyl-sn-glycerol 3-phosphate + ADP C10H12N5O10P2 + H+ | cytosol | - | - | -
Phosphatidylglycerol synthase (n-C14:0) | CDP-1,2-ditetradecanoylglycerol + Glycerol 3-phosphate => H+ + Phosphatidylglycerophosphate (ditetradecanoyl, n-C14:0) + CMP C9H12N3O8P | cytosol | - | - | -
Phosphatidylglycerol phosphate phosphatase (n-C14:0) | H2O + Phosphatidylglycerophosphate (ditetradecanoyl, n-C14:0) => Phosphate + Phosphatidylglycerol (ditetradecanoyl, n-C14:0) | cytosol | - | - | -
Lysophospholipase L2 (acyltransferase, 2-acyl-glycerophosphoethanolamine, n-C14:0) | 2-Acyl-sn-glycero-3-phosphoethanolamine (n-C14:0) + Phosphatidylglycerol (ditetradecanoyl, n-C14:0) => Sn-Glycero-3-phosphoethanolamine + Acyl phosphatidylglycerol (n-C14:0) | cytosol | - | - | -
Lysophospholipase L2 (acyltransferase, 2-acyl-glycerophosphoglycerol, n-C14:0) | 2-Acyl-sn-glycero-3-phosphoglycerol (n-C14:0) + Phosphatidylglycerol (ditetradecanoyl, n-C14:0) => Glycerophosphoglycerol + Acyl phosphatidylglycerol (n-C14:0) | cytosol | - | - | -
Glycerophosphodiester phosphodiesterase (Glycerophosphoglycerol) | Glycerophosphoglycerol + H2O => H+ + Glycerol 3-phosphate + Glycerol | cytosol | 3.1.4.46 | - | -
Glycerol-3-phosphate acyltransferase (C14:1) | Glycerol 3-phosphate + Cis-tetradec-7-enoyl-[acyl-carrier protein] (n-C14:1) => ACP + 1-tetradec-7-enoyl-sn-glycerol 3-phosphate | cytosol | 2.3.1.15 | - | -
1-tetradec-7-enoyl-sn-glycerol 3-phosphate O-acyltransferase (n-C14:1) | 1-tetradec-7-enoyl-sn-glycerol 3-phosphate + Cis-tetradec-7-enoyl-[acyl-carrier protein] (n-C14:1) => 1,2-ditetradec-7-enoyl-sn-glycerol 3-phosphate + ACP | cytosol | 2.3.1.51 | - | -
CDP-diacylglycerol synthetase (n-C14:1) | CTP C9H12N3O14P3 + H+ + 1,2-ditetradec-7-enoyl-sn-glycerol 3-phosphate => CDP-1,2-ditetradec-7-enoylglycerol + Diphosphate | cytosol | 2.7.7.41 | - | -
CDP-Diacylglycerol pyrophostatase (n-C14:1) | CDP-1,2-ditetradec-7-enoylglycerol + H2O => 2 H+ + 1,2-ditetradec-7-enoyl-sn-glycerol 3-phosphate + CMP C9H12N3O8P | cytosol | 3.6.1.26 | - | -
Phosphatidate phosphatase (n-C14:1) | H2O + 1,2-ditetradec-7-enoyl-sn-glycerol 3-phosphate => 1,2-Diacyl-sn-glycerol (ditetradec-7-enoyl, n-C14:1) + Phosphate | cytosol | - | - | -
Diacylglycerol kinase (n-C14:1) | 1,2-Diacyl-sn-glycerol (ditetradec-7-enoyl, n-C14:1) + ATP C10H12N5O13P3 => ADP C10H12N5O10P2 + H+ + 1,2-ditetradec-7-enoyl-sn-glycerol 3-phosphate | cytosol | - | - | -
Phosphatidylglycerol synthase (n-C14:1) | CDP-1,2-ditetradec-7-enoylglycerol + Glycerol 3-phosphate => Phosphatidylglycerophosphate (ditetradec-7-enoyl, n-C14:1) + H+ + CMP C9H12N3O8P | cytosol | - | - | -
Phosphatidylglycerol phosphate phosphatase (n-C14:1) | H2O + Phosphatidylglycerophosphate (ditetradec-7-enoyl, n-C14:1) => Phosphate + Phosphatidylglycerol (ditetradec-7-enoyl, n-C14:1) | cytosol | - | - | -
Lysophospholipase L2 (acyltransferase, 2-acyl-glycerophosphoethanolamine, n-C14:1) | 2-Acyl-sn-glycero-3-phosphoethanolamine (n-C14:1) + Phosphatidylglycerol (ditetradec-7-enoyl, n-C14:1) => Sn-Glycero-3-phosphoethanolamine + Acyl phosphatidylglycerol (n-C14:1) | cytosol | - | - | -
Phosphatidylserine syntase (n-C14:1) | CDP-1,2-ditetradec-7-enoylglycerol + ser-L => H+ + Phosphatidylserine (ditetradec-7-enoyl, n-C14:1) + CMP C9H12N3O8P | cytosol | - | - | -
Phosphatidylserine decarboxylase (n-C14:1) | H+ + Phosphatidylserine (ditetradec-7-enoyl, n-C14:1) => CO2 + Phosphatidylethanolamine (ditetradec-7-enoyl, n-C14:1) | cytosol | - | - | -
Glycerol-3-phosphate acyltransferase (C16:0) | Glycerol 3-phosphate + Palmitoyl-ACP (n-C16:0ACP) => ACP + 1-hexadecanoyl-sn-glycerol 3-phosphate | cytosol | 2.3.1.15 | - | -
1-hexadecanoyl-sn-glycerol 3-phosphate O-acyltransferase (n-C16:0) | 1-hexadecanoyl-sn-glycerol 3-phosphate + Palmitoyl-ACP (n-C16:0ACP) => ACP + 1,2-dihexadecanoyl-sn-glycerol 3-phosphate | cytosol | 2.3.1.51 | - | -
CDP-diacylglycerol synthetase (n-C16:0) | CTP C9H12N3O14P3 + H+ + 1,2-dihexadecanoyl-sn-glycerol 3-phosphate => CDP-1,2-dihexadecanoylglycerol + Diphosphate | cytosol | 2.7.7.41 | - | -
Phosphatidylglycerol synthase (n-C16:0) | CDP-1,2-dihexadecanoylglycerol + Glycerol 3-phosphate => H+ + Phosphatidylglycerophosphate (dihexadecanoyl, n-C16:0) + CMP C9H12N3O8P | cytosol | 2.7.8.5 | - | -
Phosphatidylglycerol phosphate phosphatase (n-C16:0) | H2O + Phosphatidylglycerophosphate (dihexadecanoyl, n-C16:0) => Phosphatidylglycerol (dihexadecanoyl, n-C16:0) + Phosphate | cytosol | 3.1.3.27 | - | -
Lysophospholipase L2 (acyltransferase, 2-acyl-glycerophosphoethanolamine, n-C16:0) | 2-Acyl-sn-glycero-3-phosphoethanolamine (n-C16:0) + Phosphatidylglycerol (dihexadecanoyl, n-C16:0) => Sn-Glycero-3-phosphoethanolamine + Acyl phosphatidylglycerol (n-C16:0) | cytosol | - | - | -
Lysophospholipase L2 (acyltransferase, 2-acyl-glycerophosphoglycerol, n-C16:0) | 2-Acyl-sn-glycero-3-phosphoglycerol (n-C16:0) + Phosphatidylglycerol (dihexadecanoyl, n-C16:0) => Glycerophosphoglycerol + Acyl phosphatidylglycerol (n-C16:0) | cytosol | - | - | -
Phosphatidylserine syntase (n-C16:0) | CDP-1,2-dihexadecanoylglycerol + ser-L => Phosphatidylserine (dihexadecanoyl, n-C16:0) + H+ + CMP C9H12N3O8P | cytosol | 2.7.8.8 | - | -
Phosphatidylserine decarboxylase (n-C16:0) | H+ + Phosphatidylserine (dihexadecanoyl, n-C16:0) => CO2 + Phosphatidylethanolamine (dihexadecanoyl, n-C16:0) | cytosol | 4.1.1.65 | - | -
Phosphatidate phosphatase (n-C16:0) | H2O + 1,2-dihexadecanoyl-sn-glycerol 3-phosphate => Phosphate + 1,2-Diacyl-sn-glycerol (dihexadecanoyl, n-C16:0) | cytosol | 3.1.3.4 | - | -
Diacylglycerol kinase (n-C16:0) | 1,2-Diacyl-sn-glycerol (dihexadecanoyl, n-C16:0) + ATP C10H12N5O13P3 => ADP C10H12N5O10P2 + H+ + 1,2-dihexadecanoyl-sn-glycerol 3-phosphate | cytosol | 2.7.1.107 | - | -
Glycerol-3-phosphate acyltransferase (C16:1) | Glycerol 3-phosphate + Cis-hexadec-9-enoyl-[acyl-carrier protein] (n-C16:1) => 1-hexadec-9-enoyl-sn-glycerol 3-phosphate + ACP | cytosol | 2.3.1.15 | - | -
1-hexadec-7-enoyl-sn-glycerol 3-phosphate O-acyltransferase (n-C16:1) | 1-hexadec-9-enoyl-sn-glycerol 3-phosphate + Cis-hexadec-9-enoyl-[acyl-carrier protein] (n-C16:1) => ACP + 1,2-dihexadec-9-enoyl-sn-glycerol 3-phosphate | cytosol | 2.3.1.51 | - | -
Glycerol-3-phosphate acyltransferase (C18:0) | Glycerol 3-phosphate + Octadecanoyl-ACP (n-C18:0ACP) => 1-octadecanoyl-sn-glycerol 3-phosphate + ACP | cytosol | 2.3.1.15 | - | -
1-octadecanoyl-sn-glycerol 3-phosphate O-acyltransferase (n-C18:0) | 1-octadecanoyl-sn-glycerol 3-phosphate + Octadecanoyl-ACP (n-C18:0ACP) => ACP + 1,2-dioctadecanoyl-sn-glycerol 3-phosphate | cytosol | 2.3.1.51 | - | -
CDP-diacylglycerol synthetase (n-C18:0) | CTP C9H12N3O14P3 + H+ + 1,2-dioctadecanoyl-sn-glycerol 3-phosphate => Diphosphate + CDP-1,2-dioctadecanoylglycerol | cytosol | 2.7.7.41 | - | -
CDP-Diacylglycerol pyrophostatase (n-C18:0) | CDP-1,2-dioctadecanoylglycerol + H2O => 2 H+ + CMP C9H12N3O8P + 1,2-dioctadecanoyl-sn-glycerol 3-phosphate | cytosol | 3.6.1.26 | - | -
Phosphatidate phosphatase (n-C18:0) | H2O + 1,2-dioctadecanoyl-sn-glycerol 3-phosphate => Phosphate + 1,2-Diacyl-sn-glycerol (dioctadecanoyl, n-C18:0) | cytosol | - | - | -
Diacylglycerol kinase (n-C18:0) | 1,2-Diacyl-sn-glycerol (dioctadecanoyl, n-C18:0) + ATP C10H12N5O13P3 => ADP C10H12N5O10P2 + H+ + 1,2-dioctadecanoyl-sn-glycerol 3-phosphate | cytosol | - | - | -
Phosphatidylglycerol synthase (n-C18:0) | CDP-1,2-dioctadecanoylglycerol + Glycerol 3-phosphate => Phosphatidylglycerophosphate (dioctadecanoyl, n-C18:0) + H+ + CMP C9H12N3O8P | cytosol | 2.7.8.5 | - | -
Phosphatidylglycerol phosphate phosphatase (n-C18:0) | H2O + Phosphatidylglycerophosphate (dioctadecanoyl, n-C18:0) => Phosphatidylglycerol (dioctadecanoyl, n-C18:0) + Phosphate | cytosol | 3.1.3.27 | - | -
Lysophospholipase L2 (acyltransferase, 2-acyl-glycerophosphoglycerol, n-C18:0) | 2-Acyl-sn-glycero-3-phosphoglycerol (n-C18:0) + Phosphatidylglycerol (dioctadecanoyl, n-C18:0) => Glycerophosphoglycerol + Acyl phosphatidylglycerol (n-C18:0) | cytosol | - | - | -
Phosphatidylserine syntase (n-C18:0) | CDP-1,2-dioctadecanoylglycerol + ser-L => H+ + Phosphatidylserine (dioctadecanoyl, n-C18:0) + CMP C9H12N3O8P | cytosol | 2.7.8.8 | - | -
Phosphatidylserine decarboxylase (n-C18:0) | H+ + Phosphatidylserine (dioctadecanoyl, n-C18:0) => CO2 + Phosphatidylethanolamine (dioctadecanoyl, n-C18:0) | cytosol | 4.1.1.65 | - | -
Glycerol-3-phosphate acyltransferase (C18:1) | Glycerol 3-phosphate + Cis-octadec-11-enoyl-[acyl-carrier protein] (n-C18:1) => 1-octadec-11-enoyl-sn-glycerol 3-phosphate + ACP | cytosol | 2.3.1.15 | - | -
1-octadec-7-enoyl-sn-glycerol 3-phosphate O-acyltransferase (n-C18:1) | 1-octadec-11-enoyl-sn-glycerol 3-phosphate + Cis-octadec-11-enoyl-[acyl-carrier protein] (n-C18:1) => 1,2-dioctadec-11-enoyl-sn-glycerol 3-phosphate + ACP | cytosol | 2.3.1.51 | - | -
Phosphatidate phosphatase (n-C18:1) | H2O + 1,2-dioctadec-11-enoyl-sn-glycerol 3-phosphate => 1,2-Diacyl-sn-glycerol (dioctadec-11-enoyl, n-C18:1) + Phosphate | cytosol | - | - | -
Diacylglycerol kinase (n-C18:1) | 1,2-Diacyl-sn-glycerol (dioctadec-11-enoyl, n-C18:1) + ATP C10H12N5O13P3 => 1,2-dioctadec-11-enoyl-sn-glycerol 3-phosphate + ADP C10H12N5O10P2 + H+ | cytosol | - | - | -
Phosphatidylglycerol synthase (n-C16:1) | CDP-1,2-dihexadec-9-enoylglycerol + Glycerol 3-phosphate => H+ + Phosphatidylglycerophosphate (dihexadec-9-enoyl, n-C16:1) + CMP C9H12N3O8P | cytosol | 2.7.8.5 | - | -
Phosphatidylglycerol phosphate phosphatase (n-C16:1) | H2O + Phosphatidylglycerophosphate (dihexadec-9-enoyl, n-C16:1) => Phosphate + Phosphatidylglycerol (dihexadec-9-enoyl, n-C16:1) | cytosol | 3.1.3.27 | - | -
Cyclopropane fatty acid synthase (Phosphatidylglycerol, n-C16:0) | 2 S-Adenosyl-L-methionine + Phosphatidylglycerol (dihexadec-9-enoyl, n-C16:1) => 2 H+ + Cyclopropane phosphatidylglycerol (dihexadec-9,10-cyclo-anoyl, n-C16:0 cyclo) + 2 S-Adenosyl-L-homocysteine | cytosol | 2.1.1.79 | - | -
Lysophospholipase L2 (acyltransferase, 2-acyl-glycerophosphoethanolamine, n-C16:1) | 2-Acyl-sn-glycero-3-phosphoethanolamine (n-C16:1) + Phosphatidylglycerol (dihexadec-9-enoyl, n-C16:1) => Sn-Glycero-3-phosphoethanolamine + Acyl phosphatidylglycerol (n-C16:1) | cytosol | - | - | -
Lysophospholipase L2 (acyltransferase, 2-acyl-glycerophosphoglycerol, n-C16:1) | 2-Acyl-sn-glycero-3-phosphoglycerol (n-C16:1) + Phosphatidylglycerol (dihexadec-9-enoyl, n-C16:1) => Acyl phosphatidylglycerol (n-C16:1) + Glycerophosphoglycerol | cytosol | - | - | -
Phosphatidylglycerol synthase (n-C18:1) | CDP-1,2-dioctadec-11-enoylglycerol + Glycerol 3-phosphate => H+ + CMP C9H12N3O8P + Phosphatidylglycerophosphate (dioctadec-11-enoyl, n-C18:1) | cytosol | 2.7.8.5 | - | -
Phosphatidylglycerol phosphate phosphatase (n-C18:1) | H2O + Phosphatidylglycerophosphate (dioctadec-11-enoyl, n-C18:1) => Phosphate + Phosphatidylglycerol (dioctadec-11-enoyl, n-C18:1) | cytosol | 3.1.3.27 | - | -
Cyclopropane fatty acid synthase (Phosphatidylglycerol, n-C18:0) | 2 S-Adenosyl-L-methionine + Phosphatidylglycerol (dioctadec-11-enoyl, n-C18:1) => 2 H+ + Cyclopropane phosphatidylglycerol (dioctadec-11,12-cyclo-anoyl, n-C18:0 cyclo) + 2 S-Adenosyl-L-homocysteine | cytosol | 2.1.1.79 | - | -
Lysophospholipase L2 (acyltransferase, 2-acyl-glycerophosphoglycerol, n-C18:1) | 2-Acyl-sn-glycero-3-phosphoglycerol (n-C18:1) + Phosphatidylglycerol (dioctadec-11-enoyl, n-C18:1) => Glycerophosphoglycerol + Acyl phosphatidylglycerol (n-C18:1) | cytosol | - | - | -
Phosphatidylserine syntase (n-C14:0) | CDP-1,2-ditetradecanoylglycerol + ser-L => H+ + Phosphatidylserine (ditetradecanoyl, n-C14:0) + CMP C9H12N3O8P | cytosol | - | - | -
Phosphatidylserine decarboxylase (n-C14:0) | H+ + Phosphatidylserine (ditetradecanoyl, n-C14:0) => CO2 + Phosphatidylethanolamine (ditetradecanoyl, n-C14:0) | cytosol | - | - | -
Lysophospholipase L2 (acyltransferase, 2-acyl-glycerophosphoglycerol, n-C12:0) | 2-Acyl-sn-glycero-3-phosphoglycerol (n-C12:0) + Phosphatidylglycerol (didodecanoyl, n-C12:0) => Glycerophosphoglycerol + Acyl phosphatidylglycerol (n-C12:0) | cytosol | - | - | -
Phosphatidylserine syntase (n-C12:0) | CDP-1,2-didodecanoylglycerol + ser-L => H+ + Phosphatidylserine (didodecanoyl, n-C12:0) + CMP C9H12N3O8P | cytosol | 2.7.8.8 | - | -
Phosphatidylserine decarboxylase (n-C12:0) | H+ + Phosphatidylserine (didodecanoyl, n-C12:0) => CO2 + Phosphatidylethanolamine (didodecanoyl, n-C12:0) | cytosol | 4.1.1.65 | - | -
Glycerophosphodiester phosphodiesterase (Glycerophosphocholine) | Sn-Glycero-3-phosphocholine + H2O => Glycerol 3-phosphate + Choline C5H14NO + H+ | periplasm | 3.1.4.2, 3.1.4.46 | - | -
Glycerophosphodiester phosphodiesterase (Glycerophosphoserine) | Glycerophosphoserine + H2O => H+ + ser-L + Glycerol 3-phosphate | cytosol | 3.1.4.46 | - | -
Phosphatidylserine syntase (n-C16:1) | CDP-1,2-dihexadec-9-enoylglycerol + ser-L => H+ + Phosphatidylserine (dihexadec-9-enoyl, n-C16:1) + CMP C9H12N3O8P | cytosol | 2.7.8.8 | - | -
Phosphatidylserine decarboxylase (n-C16:1) | H+ + Phosphatidylserine (dihexadec-9-enoyl, n-C16:1) => CO2 + Phosphatidylethanolamine (dihexadec-9enoyl, n-C16:1) | cytosol | 4.1.1.65 | - | -
Cyclopropane fatty acid synthase (Phosphatidylethanolamine, n-C16:0) | 2 S-Adenosyl-L-methionine + Phosphatidylethanolamine (dihexadec-9enoyl, n-C16:1) => 2 H+ + Cyclopropane phosphatidylethanolamine (dihexadec-9,10-cyclo-anoyl, n-C16:0 cyclo) + 2 S-Adenosyl-L-homocysteine | cytosol | 2.1.1.79 | - | -
Phosphatidylserine syntase (n-C18:1) | CDP-1,2-dioctadec-11-enoylglycerol + ser-L => H+ + Phosphatidylserine (dioctadec-11-enoyl, n-C18:1) + CMP C9H12N3O8P | cytosol | 2.7.8.8 | - | -
Phosphatidylserine decarboxylase (n-C18:1) | H+ + Phosphatidylserine (dioctadec-11-enoyl, n-C18:1) => CO2 + Phosphatidylethanolamine (dioctadec-11-enoyl, n-C18:1) | cytosol | 4.1.1.65 | - | -
Glycerophosphodiester phosphodiesterase (Glycerophosphoserine) | Glycerophosphoserine + H2O => Glycerol 3-phosphate + ser-L + H+ | periplasm | 3.1.4.46 | - | -
Glycerophosphodiester phosphodiesterase (Glycerophosphoinositol) | Sn-Glycero-3-phospho-1-inositol + H2O => H+ + Myo-Inositol + Glycerol 3-phosphate | cytosol | 3.1.4.44 | - | -
Glycerophosphodiester phosphodiesterase (Glycerophosphoinositol) | Sn-Glycero-3-phospho-1-inositol + H2O => Glycerol 3-phosphate + Myo-Inositol + H+ | periplasm | 3.1.4.44 | - | -
Lysophospholipase L1 (2-acylglycerophosphoglycerol, n-C16:0) (periplasm) | 1-Acyl-sn-glycero-3-phosphoglycerol (n-C16:0) + H2O => Hexadecanoate (n-C16:0) + H+ + Glycerophosphoglycerol | periplasm | - | - | -
Glycerophosphodiester phosphodiesterase (Glycerophosphoglycerol) | Glycerophosphoglycerol + H2O => Glycerol 3-phosphate + Glycerol + H+ | periplasm | 3.1.4.46 | - | -
Cardiolipin synthase (periplasmic, n-C12:0) | 2 Phosphatidylglycerol (didodecanoyl, n-C12:0) <=> Glycerol + Cardiolipin (tetradodecanoyl, n-C12:0) | periplasm | - | - | -
Cardiolipin hydrolase (periplasm, n-C12:0) | Cardiolipin (tetradodecanoyl, n-C12:0) + H2O => Phosphatidylglycerol (didodecanoyl, n-C12:0) + 1,2-didodecanoyl-sn-glycerol 3-phosphate + H+ | periplasm | - | - | -
Phosphatidate phosphatase (periplasmic, n-C12:0) | H2O + 1,2-didodecanoyl-sn-glycerol 3-phosphate => 1,2-Diacyl-sn-glycerol (didodecanoyl, n-C12:0) + Phosphate | periplasm | - | - | -
Phospholipase A2 (phosphatidate, n-C12:0) (periplasm) | H2O + 1,2-didodecanoyl-sn-glycerol 3-phosphate => Dodecanoate (n-C12:0) + 1-dodecanoyl-sn-glycerol 3-phosphate + H+ | periplasm | 3.1.1.4 | - | -
Lysophospholipase L1 (2-acylglycerophosphotidate, n-C12:0) (periplasm) | 1-dodecanoyl-sn-glycerol 3-phosphate + H2O => Glycerol 3-phosphate + Dodecanoate (n-C12:0) + H+ | periplasm | 3.1.1.5 | - | -
Phospholipase A1 (phosphatidylglycerol, n-C12:0) (periplasm) | H2O + Phosphatidylglycerol (didodecanoyl, n-C12:0) => Dodecanoate (n-C12:0) + H+ + 2-Acyl-sn-glycero-3-phosphoglycerol (n-C12:0) | periplasm | - | - | -
Phospholipase A2 (phosphatidylglycerol, n-C12:0) (periplasm) | H2O + Phosphatidylglycerol (didodecanoyl, n-C12:0) => 1-Acyl-sn-glycero-3-phosphoglycerol (n-C12:0) + Dodecanoate (n-C12:0) + H+ | periplasm | - | - | -
Lysophospholipase L1 (2-acylglycerophosphoglycerol, n-C12:0) (periplasm) | 1-Acyl-sn-glycero-3-phosphoglycerol (n-C12:0) + H2O => Dodecanoate (n-C12:0) + H+ + Glycerophosphoglycerol | periplasm | - | - | -
Cardiolipin synthase (periplasmic, n-C14:0) | 2 Phosphatidylglycerol (ditetradecanoyl, n-C14:0) <=> Glycerol + Cardiolipin (tetratetradecanoyl, n-C14:0) | periplasm | - | - | -
Cardiolipin hydrolase (periplasm, n-C14:0) | Cardiolipin (tetratetradecanoyl, n-C14:0) + H2O => Phosphatidylglycerol (ditetradecanoyl, n-C14:0) + 1,2-ditetradecanoyl-sn-glycerol 3-phosphate + H+ | periplasm | - | - | -
Phosphatidate phosphatase (periplasmic, n-C14:0) | H2O + 1,2-ditetradecanoyl-sn-glycerol 3-phosphate => 1,2-Diacyl-sn-glycerol (ditetradecanoyl, n-C14:0) + Phosphate | periplasm | - | - | -
Phospholipase A1 (phosphatidate, n-C14:0) (periplasm) | H2O + 1,2-ditetradecanoyl-sn-glycerol 3-phosphate => Tetradecanoate (n-C14:0) + 2-tetradecanoyl-sn-glycerol 3-phosphate | periplasm | 3.1.1.32 | - | -
Phospholipase A2 (phosphatidate, n-C14:0) (periplasm) | H2O + 1,2-ditetradecanoyl-sn-glycerol 3-phosphate => Tetradecanoate (n-C14:0) + 1-tetradecanoyl-sn-glycerol 3-phosphate + H+ | periplasm | 3.1.1.4 | - | -
Lysophospholipase L1 (2-acylglycerophosphotidate, n-C14:0) (periplasm) | 1-tetradecanoyl-sn-glycerol 3-phosphate + H2O => Tetradecanoate (n-C14:0) + Glycerol 3-phosphate + H+ | periplasm | 3.1.1.5 | - | -
Phospholipase A1 (phosphatidylglycerol, n-C14:0) (periplasm) | H2O + Phosphatidylglycerol (ditetradecanoyl, n-C14:0) => 2-Acyl-sn-glycero-3-phosphoglycerol (n-C14:0) + Tetradecanoate (n-C14:0) + H+ | periplasm | - | - | -

Subsystem: Glycerophospholipid metabolism